Transport, Outer Membrane Porin in an organism or community that the file does not name
Subsystem of ModelinRefCondition_mgdg160_c (bgoli/cbmpy-dev), a genome-scale metabolic model of an organism or community that the file does not name. It holds 44 reactions.
The model file names no subsystems; reactions are grouped by the subsystem or pathway that their identifiers have in BiGG, VMH, KEGG or MetaCyc, so a group may be only a fragment of its pathway.

- Calcium [extracellular space] <=> Calcium [periplasm]. calcium (Ca+2) transport via diffusion (extracellular to periplasm) (EC 3.6.3.8), no gene assigned.
- L-Glutamate [extracellular space] <=> L-Glutamate [periplasm]. L-glutamate transport via diffusion (extracellular to periplasm), no gene assigned.
- Glycine [extracellular space] <=> Glycine [periplasm]. Glycine transport via diffusion (extracellular to periplasm), no gene assigned.
- L-Glutamine [extracellular space] <=> L-Glutamine [periplasm]. L-glutamine transport via diffusion (extracellular to periplasm), no gene assigned.
- Fe2+ [extracellular space] <=> Fe2+ [periplasm]. iron (II) transport via diffusion (extracellular to periplasm), no gene assigned.
- Molybdate [extracellular space] <=> Molybdate [periplasm]. molybdate transport via diffusion (extracellular to periplasm), no gene assigned.
- H2O [extracellular space] <=> H2O [periplasm]. H2O transport via diffusion (extracellular to periplasm), no gene assigned.
- H+ [extracellular space] <=> H+ [periplasm]. proton transport via diffusion (extracellular to periplasm), no gene assigned.
- L-Malate [extracellular space] <=> L-Malate [periplasm]. Malate transport via diffusion (extracellular to periplasm), no gene assigned.
- Pyruvate [extracellular space] <=> Pyruvate [periplasm]. pyruvate transport via diffusion (extracellular to periplasm), no gene assigned.
- 2-Oxoglutarate [extracellular space] <=> 2-Oxoglutarate [periplasm]. alpha-ketoglutarate transport via diffusion (extracellular to periplasm), no gene assigned.
- H2 [extracellular space] <=> H2 [periplasm]. hydrogen transport, no gene assigned.
- Sucrose [extracellular space] <=> Sucrose [periplasm]. sucrose transport transport via diffusion (extracellular to periplasm), no gene assigned.
- D-Glucose [extracellular space] <=> D-Glucose [periplasm]. glucose transport via diffusion (extracellular to periplasm), no gene assigned.
- L-Leucine [extracellular space] <=> L-Leucine [periplasm]. L-leucine transport via diffusion (extracellular to periplasm), no gene assigned.
- Cu2+ [extracellular space] <=> Cu2+ [periplasm]. copper (Cu+2) transport via diffusion (extracellular to periplasm), no gene assigned.
- L-Alanine [extracellular space] <=> L-Alanine [periplasm]. L-alanine transport via diffusion (extracellular to periplasm), no gene assigned.
- Ammonium [extracellular space] <=> Ammonium [periplasm]. ammonia transport via diffusion (extracellular to periplasm), no gene assigned.
- L-Arginine [extracellular space] <=> L-Arginine [periplasm]. L-arginine transport via diffusion (extracellular to periplasm), no gene assigned.
- Sulfate [extracellular space] <=> Sulfate [periplasm]. sulfate transport via diffusion (extracellular to periplasm), no gene assigned.
- Spermidine [extracellular space] <=> Spermidine [periplasm]. spermidine transport via diffusion (extracellular to periplasm), no gene assigned.
- L-Proline [extracellular space] <=> L-Proline [periplasm]. L-proline transport via diffusion (extracellular to periplasm), no gene assigned.
- Putrescine [extracellular space] <=> Putrescine [periplasm]. putrescine transport via diffusion (extracellular to periplasm), no gene assigned.
- Ethanol [extracellular space] <=> Ethanol [periplasm]. Ethanol transport via diffusion (extracellular to periplasm), no gene assigned.
- L-Histidine [extracellular space] <=> L-Histidine [periplasm]. L-histidine transport via diffusion (extracellular to periplasm), no gene assigned.
- O2 [extracellular space] <=> O2 [periplasm]. oxygen transport via diffusion (extracellular to periplasm), no gene assigned.
- Fe3+ [extracellular space] <=> Fe3+ [periplasm]. iron (III) transport via diffusion (extracellular to periplasm), no gene assigned.
- Acetate [extracellular space] <=> Acetate [periplasm]. acetate transport via diffusion (extracellular to periplasm), no gene assigned.
- Mn2+ [extracellular space] <=> Mn2+ [periplasm]. Manganese (Mn+2) transport via diffusion (extracellular to periplasm), no gene assigned.
- Sodium [extracellular space] <=> Sodium [periplasm]. sodium transport via diffusion (extracellular to periplasm), no gene assigned.
- L-Lysine [extracellular space] <=> L-Lysine [periplasm]. L-lysine transport via diffusion (extracellular to periplasm), no gene assigned.
- Urea [extracellular space] <=> Urea [periplasm]. Urea transport via diffusion (extracellular to periplasm), no gene assigned.
- Nitrate [extracellular space] <=> Nitrate [periplasm]. nitrate transport via diffusion (extracellular to periplasm), no gene assigned.
- Fumarate [extracellular space] <=> Fumarate [periplasm]. fumarate transport via diffusion (extracellular to periplasm), no gene assigned.
- D-Fructose [extracellular space] <=> D-Fructose [periplasm]. D-fructose transport via diffusion (extracellular to periplasm), no gene assigned.
- Co2+ [extracellular space] <=> Co2+ [periplasm]. cobalt (Co+2) transport via diffusion (extracellular to periplasm), no gene assigned.
- Succinate [extracellular space] <=> Succinate [periplasm]. succinate transport via diffusion (extracellular to periplasm), no gene assigned.
- Cyanate [extracellular space] <=> Cyanate [periplasm]. Cyanate transport via diffusion (extracellular to periplasm), no gene assigned.
- Phosphate [extracellular space] <=> Phosphate [periplasm]. phosphate transport via diffusion (extracellular to periplasm), no gene assigned.
- Citrate [extracellular space] <=> Citrate [periplasm]. citrate transport via diffusion (extracellular to periplasm), no gene assigned.
- L-Serine [extracellular space] <=> L-Serine [periplasm]. L-serine transport via diffusion (extracellular to periplasm), no gene assigned.
- CO2 [extracellular space] <=> CO2 [periplasm]. CO2 transport via diffusion (extracellular to periplasm), no gene assigned.
- Zinc [extracellular space] <=> Zinc [periplasm]. zinc (Zn+2) transport via diffusion (extracellular to periplasm), no gene assigned.
- magnesium [extracellular space] <=> magnesium [periplasm]. magnesium (Mg+2) transport via diffusion (extracellular to periplasm), no gene assigned.